A KEGG organism pathway
Organism: Bacillus thuringiensis serovar kurstaki YBT-1520 (Prokaryotes > Bacteria > Bacilli > Bacillus)
Projected from a reference pathway through KEGG orthologs, so not all of it need apply to this organism.
Only part of this genome's gene assignments is listed here.

Interactions and regulation (reference wiring, genes placed by orthology)
- Key: -> activation, -| inhibition, => induced expression, =| repressed expression, --- binding, -+- dissociation, ..> indirect effect, -/- lost interaction, ... state change.
- Vancomycin is linked to YBT1520_16160 [vanSB] (relation type not given)
- YBT1520_16160 [vanSB] -> YBT1520_16165 [vanRB]/YBT1520_26735 [vanRB] (phosphorylation)
- YBT1520_16165 [vanRB]/YBT1520_26735 [vanRB] => YBT1520_11135 [vanY] group (YBT1520_11135 [vanY], YBT1520_17495 [vanY], YBT1520_23845 [vanY], YBT1520_25575 [vanY], YBT1520_30214 [vanY])

Genes
- mraY (YBT1520_20790): phospho-N-acetylmuramoyl-pentapeptide-transferase [K01000; EC 2.7.8.13]
- alr (YBT1520_01185): alanine racemase [K01775; EC 5.1.1.1]
- YBT1520_11265: alanine racemase [K01775; EC 5.1.1.1]
- ddl (YBT1520_01150): D-alanine-D-alanine ligase [K01921; EC 6.3.2.4]
- ddl (YBT1520_16740): D-alanine-D-alanine ligase [K01921; EC 6.3.2.4]
- YBT1520_19935: undecaprenyldiphospho-muramoylpentapeptide beta-N-acetylglucosaminyltransferase [K02563; EC 2.4.1.227]
- murG (YBT1520_20775): undecaprenyldiphospho-muramoylpentapeptide beta-N-acetylglucosaminyltransferase [K02563; EC 2.4.1.227]
- YBT1520_11135: D-alanyl-D-alanine carboxypeptidase [K07260; EC 3.4.17.14]
- YBT1520_17495: D-alanyl-D-alanine carboxypeptidase [K07260; EC 3.4.17.14]
- YBT1520_23845: D-alanyl-D-alanine carboxypeptidase [K07260; EC 3.4.17.14]
- YBT1520_25575: D-alanyl-D-alanine carboxypeptidase [K07260; EC 3.4.17.14]
- YBT1520_30214: D-alanyl-D-alanine carboxypeptidase [K07260; EC 3.4.17.14]
- YBT1520_16165: regulatory protein VanRB [K18344]
- YBT1520_26735: Two-component response regulator vanRB [K18344]
- YBT1520_16160: sensor protein VanSB [K18345; EC 2.7.13.3]
- YBT1520_14680: vancomycin B-type resistance protein VanW [K18346]

Name of this pathway: Vancomycin resistance - Bacillus thuringiensis serovar kurstaki YBT-1520
KEGG pathway bthr01502
Class: Human Diseases > Drug resistance: antimicrobial
